Cardiolipin Biosynthesis CL(13:0/a-21:0/24:0/i-24:0) (SMP0196949)

Organism: Homo sapiens
Category: Metabolic

Summary:
Cardiolipin (CL) is an important component of the inner mitochondrial membrane where it constitutes about 20% of the total lipid composition. It is essential for the optimal function of numerous enzymes that are involved in mitochondrial energy metabolism (Wikipedia). Cardiolipin biosynthesis occurs mainly in the mitochondria, but there also exists an alternative synthesis route for CDP-diacylglycerol that takes place in the endoplasmic reticulum. This second route may supplement this pathway. All membrane-localized enzymes are coloured dark green in the image. First, dihydroxyacetone phosphate (or glycerone phosphate) from glycolysis is used by the cytosolic enzyme glycerol-3-phosphate dehydrogenase [NAD(+)] to synthesize sn-glycerol 3-phosphate. Second, the mitochondrial outer membrane enzyme glycerol-3-phosphate acyltransferase esterifies an acyl-group to the sn-1 position of sn-glycerol 3-phosphate to form 1-acyl-sn-glycerol 3-phosphate (lysophosphatidic acid or LPA). Third, the enzyme 1-acyl-sn-glycerol-3-phosphate acyltransferase converts LPA into phosphatidic acid (PA or 1,2-diacyl-sn-glycerol 3-phosphate) by esterifying an acyl-group to the sn-2 position of the glycerol backbone. PA is then transferred to the inner mitochondrial membrane to continue cardiolipin synthesis. Fourth, magnesium-dependent phosphatidate cytidylyltransferase catalyzes the conversion of PA into CDP-diacylglycerol. Fifth, CDP-diacylglycerol--glycerol-3-phosphate 3-phosphatidyltransferase synthesizes phosphatidylglycerophosphate (PGP). Sixth, phosphatidylglycerophosphatase and protein-tyrosine phosphatase dephosphorylates PGP to form phosphatidylglycerol (PG). Last, cardiolipin synthase catalyzes the synthesis of cardiolipin by transferring a phosphatidyl group from a second CDP-diacylglycerol to PG. It requires a divalent metal cation cofactor.

References:
PMID 16678169, PMID 21173190, PMID 22409430, PMID 16460752, PMID 24549054, PMID 7772607, PMID 14702039, PMID 17974005